Lactobacillus kefiranofaciens ZW3 (Tjmoutinho/Lactobacillus): genome-scale metabolic model of Lactobacillus kefiranofaciens ZW3
File 1033837.3.xml in the GitHub repository Tjmoutinho/Lactobacillus.

The model has 967 reactions, 1031 metabolites and 459 genes. Metabolites by compartment: cytosol 941, extracellular 90.
The model file names no subsystems; reactions are grouped by the subsystem or pathway that their identifiers have in BiGG, VMH, KEGG or MetaCyc, so a group may be only a fragment of its pathway.

Subsystems (reactions, genes):
- Reactions with no subsystem: 278, 201
- Transport: 94, 68
- Exchange and demand reactions: 91, 0
- Purine metabolism: 58, 41
- Pyrimidine metabolism: 43, 40
- Porphyrin and chlorophyll metabolism: 24, 1
- Fatty acid biosynthesis: 18, 5
- Glycolysis / Gluconeogenesis: 17, 26
- Glycine, serine and threonine metabolism: 14, 14
- Pentose phosphate pathway: 13, 12
- Galactose metabolism: 12, 14
- Nicotinate and nicotinamide metabolism: 12, 13
- Amino sugar and nucleotide sugar metabolism: 12, 10
- Starch and sucrose metabolism: 11, 12
- Pantothenate and CoA biosynthesis: 11, 7
- Glycerophospholipid metabolism: 9, 10
- One carbon pool by folate: 9, 7
- Terpenoid backbone biosynthesis: 9, 8
- Alanine, aspartate and glutamate metabolism: 8, 8
- Cysteine and methionine metabolism: 8, 9
- Arginine and proline metabolism: 8, 5
- Pyruvate metabolism: 8, 9
- Peptidoglycan biosynthesis: 7, 4
- Lysine biosynthesis: 7, 4
- Fructose and mannose metabolism: 7, 7
- Naphthalene degradation: 7, 5
- Ubiquinone and other terpenoid-quinone biosynthesis: 7, 1
- Propanoate metabolism: 6, 13
- Primary bile acid biosynthesis: 6, 2
- Vitamin B6 metabolism: 6, 4
- Fatty acid elongation: 6, 1
- Anthocyanin biosynthesis: 6, 1
- Pentose and glucuronate interconversions: 6, 6
- Thiamine metabolism: 6, 5
- Glyoxylate and dicarboxylate metabolism: 5, 3
- Sphingolipid metabolism: 4, 3
- Atrazine degradation: 4, 3
- Retinol metabolism: 4, 5
- Histidine metabolism: 4, 5
- Valine, leucine and isoleucine degradation: 4, 2
- Geraniol degradation: 3, 1
- Butanoate metabolism: 3, 2
- Chloroalkane and chloroalkene degradation: 3, 5
- Drug metabolism - cytochrome P450: 3, 4
- Glutathione metabolism: 3, 3
- D-Glutamine and D-glutamate metabolism: 3, 3
- Limonene and pinene degradation: 2, 1
- Methane metabolism: 2, 4
- Taurine and hypotaurine metabolism: 2, 8
- Fatty Acid Degradation: 2, 5
- Steroid biosynthesis: 2, 1
- Riboflavin metabolism: 2, 1
- Carbon fixation in photosynthetic organisms: 2, 2
- Ether lipid metabolism: 2, 1
- Polycyclic aromatic hydrocarbon degradation: 2, 1
- Tryptophan metabolism: 2, 1
- D-Alanine metabolism: 2, 2
- Carotenoid biosynthesis: 2, 2
- Glycerolipid metabolism: 2, 5
- Glycosphingolipid biosynthesis - ganglio series: 2, 2
- Benzoate degradation: 2, 1
- Drug metabolism - other enzymes: 2, 2
- Tyrosine metabolism: 2, 6
- Folate biosynthesis: 2, 1
- superpathway of chorismate metabolism: 2, 0
- S-adenosyl-L-methionine cycle I: 1, 2
- (aminomethyl)phosphonate degradation: 1, 1
- beta-Alanine metabolism: 1, 1
- Phosphonate and phosphinate metabolism: 1, 1
- pyruvate fermentation to opines: 1, 1
- Phenylalanine metabolism: 1, 1
- L-proline biosynthesis II (from arginine): 1, 1
- poly(ribitol phosphate) wall teichoic acid biosynthesis I (B. subtilis): 1, 1
- fructan biosynthesis: 1, 3
- glycerol degradation I: 1, 1
- citrate lyase activation: 1, 1
- Clavulanic acid biosynthesis: 1, 1
- Synthesis and degradation of ketone bodies: 1, 1
- succinoglycan biosynthesis: 1, 1
- Lysine degradation: 1, 0
- Streptomycin biosynthesis: 1, 2
- rubber biosynthesis: 1, 1
- Nitrogen metabolism: 1, 1
- sophoraflavanone G biosynthesis: 1, 1
- glycerol degradation V: 1, 6
- heterolactic fermentation: 1, 1
- ATP biosynthesis: 1, 5
- Citrate cycle (TCA cycle): 1, 1
- Lipopolysaccharide biosynthesis: 1, 1
- superpathway of methylglyoxal degradation: 1, 1
- aerobic respiration I (cytochrome c): 1, 1
- dibenzothiophene desulfurization: 1, 2
- lactose degradation II: 1, 1
- Cyanoamino acid metabolism: 1, 1
- Metabolism of xenobiotics by cytochrome P450: 1, 4
- Ascorbate and aldarate metabolism: 1, 1
- L-methionine salvage from L-homocysteine: 1, 1
- vicianin bioactivation: 1, 2
- L-lysine biosynthesis V: 1, 1
- C5-Branched dibasic acid metabolism: 1, 1
- sedoheptulose bisphosphate bypass: 1, 3
- pentose phosphate pathway (oxidative branch) I: 1, 1
- 2'-deoxymugineic acid phytosiderophore biosynthesis: 1, 1
- superpathway of pentose and pentitol degradation: 1, 2
- L-leucine degradation I: 1, 0
- L-isoleucine degradation I: 1, 0
- enterobacterial common antigen biosynthesis: 1, 0

Biomass reaction GramPositiveBiomass auto biomass: 41.2914 ATP + 0.00793966 NAD + 0.00793966 NADP + 0.00793966 CoA + 0.00793966 FAD + 0.00793966 Pyridoxal phosphate + 0.00793966 S-Adenosyl-L-methionine + 0.261005 L-Glutamate + 0.00793966 Heme + 0.00793966 Mn2+ + 0.409331 Glycine + 0.00793966 Zn2+ + 0.267561 L-Alanine + 0.0424026 GTP + 0.323695 L-Lysine + 0.148326 L-Aspartate + 0.00793966 GSH + 0.00793966 Sulfate + 0.193398 L-Arginine + 0.0261242 CTP + 0.261005 L-Glutamine + 0.216753 L-Serine + 0.00793966 TPP + 0.00793966 Cu2+ + 0.113498 L-Methionine + 0.0282247 UTP + 0.00793966 Ca2+ + 0.0544956 L-Tryptophan + 0.176189 L-Phenylalanine + 41.257 H+ + 0.11104 L-Tyrosine + 0.056954 L-Cysteine + 0.00793966 Tetrahydrofolate + 0.00793966 Cl- + 0.34746 L-Leucine + 0.0168357 dATP + 0.00793966 Putrescine + 0.0819482 L-Histidine + 0.161028 L-Proline + 0.148326 L-Asparagine + 0.00793966 Co2+ + 0.307716 L-Valine + 0.186842 L-Threonine + 0.00793966 Calomide + 0.00793966 10-Formyltetrahydrofolate + 0.00793966 K+ + 0.00793966 Riboflavin + 0.0100412 dGTP + 0.00793966 Mg + 0.00793966 Spermidine + 0.270429 L-Isoleucine + 0.00793966 5-Methyltetrahydrofolate + 0.0100412 dCTP + 0.0168357 TTP + 0.00793966 Siroheme + 0.00180606 Bactoprenyl diphosphate + 0.00793966 Fe2+ + 0.00793966 fe3 + 0.00180606 tcam + 0.00793966 ACP + 0.00793966 2-Demethylmenaquinone 8 + 0.00793966 Menaquinone 8 + 0.00858713 phosphatidylethanolamine dioctadecanoyl + 0.00858713 Phosphatidylglycerol dioctadecanoyl + 0.00793966 Ubiquinone-8 + 0.00180606 Peptidoglycan polymer (n subunits) + 0.00180606 glycerol teichoic acid (n=45), linked, unsubstituted + 0.00180606 glycerol teichoic acid (n=45), linked, D-ala substituted + 0.00180606 glycerol teichoic acid (n=45), linked, glucose substituted + 0.00858713 Diisoheptadecanoylphosphatidylethanolamine + 0.00858713 Dianteisoheptadecanoylphosphatidylethanolamine + 0.00858713 Diisoheptadecanoylphosphatidylglycerol + 0.00858713 Dianteisoheptadecanoylphosphatidylglycerol + 0.00180606 Stearoyllipoteichoic acid (n=24), linked, unsubstituted + 0.00180606 Isoheptadecanoyllipoteichoic acid (n=24), linked, unsubstituted + 0.00180606 Anteisoheptadecanoyllipoteichoic acid (n=24), linked, unsubstituted + 0.00180606 Stearoyllipoteichoic acid (n=24), linked, glucose substituted + 0.00180606 Isoheptadecanoyllipoteichoic acid (n=24), linked, glucose substituted + 0.00180606 Anteisoheptadecanoyllipoteichoic acid (n=24), linked, glucose substituted + 0.00180606 Stearoyllipoteichoic acid (n=24), linked, N-acetyl-D-glucosamine + 0.00180606 Isoheptadecanoyllipoteichoic acid (n=24), linked, N-acetyl-D-glucosamine + 0.00180606 Anteisoheptadecanoyllipoteichoic acid (n=24), linked, N-acetyl-D-glucosamine + 0.00180606 Stearoyllipoteichoic acid (n=24), linked, D-alanine substituted + 0.00180606 Isoheptadecanoyllipoteichoic acid (n=24), linked, D-alanine substituted + 0.00180606 Anteisoheptadecanoyllipoteichoic acid (n=24), linked, D-alanine substituted + 0.00858713 Stearoylcardiolipin (B. subtilis) + 0.00858713 Isoheptadecanoylcardiolipin (B. subtilis) + 0.00858713 Anteisoheptadecanoylcardiolipin (B. subtilis) + Protein biosynthesis + DNA replication + RNA transcription => 45.354 H2O + 41.257 ADP + 41.2491 Phosphate + 0.1849 PPi + 0.00793966 Dimethylbenzimidazole + 0.00793966 Cobinamide + Biomass + 0.00793966 apo-ACP + 0.00722423 Peptidoglycan polymer (n-1 subunits)